One subsystem of Automatically generated from KEGG database (eljungqvist/eciGEL), a genome-scale metabolic model of an organism or community that the file does not name: 3 reactions and 3 genes.

1. L-ascorbate:oxygen oxidoreductase, EC 1.10.3.3
   Oxygen + 2 Ascorbate + 2 H+ -> 2 H2O + 2 Dehydroascorbate  (cytosol)
   Genes: IB49_14805
   Note: Included by getKEGGModelForOrganism (using HMMs)

2. D-Glucuronolactone:NAD+ oxidoreductase, EC 1.2.1.3
   2 H2O + NAD+ + D-Glucuronolactone -> NADH + 3 H+ + D-Glucarate  (cytosol)
   Genes: IB49_05715
   Note: Included by getKEGGModelForOrganism (using HMMs)

3. D-galactaro-1,4-lactone lyase (ring-opening), EC 5.5.1.27
   D-Galactaro-1,4-lactone -> 5-Dehydro-4-deoxy-D-glucarate  (cytosol)
   Genes: IB49_09890
   Note: Included by getKEGGModelForOrganism (using HMMs)

Subsystem: Ascorbate and aldarate metabolism